Benzoate degradation in Sphingomonas taxi
Subsystem of KBase model GCF_000764535.1, a genome-scale metabolic model of Sphingomonas taxi. It holds 4 reactions and 4 genes.
The model file names no subsystems; reactions are grouped by the subsystem or pathway that their identifiers have in BiGG, VMH, KEGG or MetaCyc, so a group may be only a fragment of its pathway.

1. (S)-3-Hydroxybutanoyl-CoA:NADP+ oxidoreductase (rxn01452_c0), EC 1.1.1.157
   NADP + (S)-3-Hydroxybutyryl-CoA <-> NADPH + H+ + Acetoacetyl-CoA  (cytosol)
   Genes: MC45_RS13985

2. Catechol:oxygen 1,2-oxidoreductase(decyclizing) (rxn00588_c0), EC 1.13.11.1
   O2 + Catechol -> 2 H+ + cis,cis-Muconate  (cytosol)
   Genes: MC45_RS16625

3. 4-Carboxymethylbut-3-en-4-olide enol-lactonohydrolase (rxn02144_c0), EC 3.1.1.24
   H2O + 3-oxoadipate-enol-lactone -> H+ + 3-Oxoadipate  (cytosol)
   Genes: MC45_RS15260

4. 4-oxalocrotonate tautomerase (rxn02788_c0), EC 5.3.2.-, 5.3.2.6
   2-Hydroxymuconate -> 4-Oxalocrotonate  (cytosol)
   Genes: MC45_RS11295

Genes: MC45_RS13985, MC45_RS16625, MC45_RS15260, MC45_RS11295